One subsystem of BiGGr 511693_15, a genome-scale metabolic model of Escherichia coli BL21 (genome 511693.15): 208 reactions and 198 genes.
The model file names no subsystems; reactions are grouped by the subsystem or pathway that their identifiers have in BiGG, VMH, KEGG or MetaCyc, so a group may be only a fragment of its pathway.

reaction | equation | compartment | EC | gene rule | PMID
phosphopentomutase | alpha-D-ribose 1-phosphate(2-) <=> D-ribofuranose 5-phosphate(2-) | cytosol | 5.4.2, 5.4.2.2, 5.4.2.7 | HBIDNICO_04308 | -
ribose 5-phosphate phosphatase | H2O + D-ribofuranose 5-phosphate(2-) => phosphate + D-ribofuranose | cytosol | - | HBIDNICO_00785 or HBIDNICO_02526 or HBIDNICO_00635 or HBIDNICO_02182 or HBIDNICO_03576 | -
ribokinase | ATP(4-) + D-ribofuranose => ADP(3-) + hydron + D-ribofuranose 5-phosphate(2-) | cytosol | 2.7.1.15 | HBIDNICO_03633 | -
Propionate kinase | ADP(3-) + propanoyl phosphate(2-) <=> ATP(4-) + propionate | cytosol | 2.7.2.15 | HBIDNICO_02966 | -
xylulokinase | ATP(4-) + D-xylulose => ADP(3-) + hydron + D-xylulose 5-phosphate(2-) | cytosol | 2.7.1.17 | HBIDNICO_00063 or HBIDNICO_03417 | -
galactokinase | ATP(4-) + alpha-D-galactose <=> ADP(3-) + alpha-D-galactose 1-phosphate(2-) + hydron | cytosol | 2.7.1.6 | GAP | -
UDPglucose--hexose-1-phosphate uridylyltransferase | alpha-D-galactose 1-phosphate(2-) + UDP-alpha-D-glucose(2-) <=> D-glucopyranose 1-phosphate(2-) + UDP-alpha-D-galactose(2-) | cytosol | 2.7.7.12 | GAP | -
phosphoglucomutase | D-glucopyranose 1-phosphate(2-) <=> D-glucopyranose 6-phosphate(2-) | cytosol | 5.4.2.2, 5.4.2.5, 5.4.2.8 | HBIDNICO_02526 or HBIDNICO_00649 or HBIDNICO_01289 | -
alpha,alpha-trehalose-phosphate synthase (UDP-forming) | D-glucopyranose 6-phosphate(2-) + UDP-alpha-D-glucose(2-) => hydron + alpha,alpha-trehalose 6-phosphate(2-) + UDP(3-) | cytosol | 2.4.1.15 | HBIDNICO_01847 | -
Cinnamate dioxygenase | trans-cinnamate + hydron + NADH(2-) + dioxygen => (E)-3-[(5S,6R)-5,6-dihydroxycyclohexa-1,3-dienyl]acrylate + NAD(1-) | cytosol | 1.14.12.19 | HBIDNICO_02410 and HBIDNICO_02406 and HBIDNICO_02408 and HBIDNICO_02407 | -
2,3-dihydroxycinnamate dehydrogenase | (E)-3-[(5S,6R)-5,6-dihydroxycyclohexa-1,3-dienyl]acrylate + NAD(1-) => trans-caffeate + hydron + NADH(2-) | cytosol | 1.3.1.87 | HBIDNICO_02409 | -
2,3-dihydroxycinnamate 1,2-dioxygenase | trans-caffeate + dioxygen => hydron + 2-hydroxy-6-oxonona-2,4,7-trienedioate | cytosol | 1.13.11.16 | HBIDNICO_00310 | -
lacaldehyde reductase (S-propane-1,2-diol forming) | hydron + (S)-lactaldehyde + NADH(2-) <=> (S)-propane-1,2-diol + NAD(1-) | cytosol | 1.1.1.77 | HBIDNICO_02632 | -
aldehyde dehydrogenase (butanal, NAD) | butanal + H2O + NAD(1-) => butyrate + 2 hydron + NADH(2-) | cytosol | - | - | -
Acetyl-CoA:butyrate-CoA transferase | acetyl-CoA(4-) + butyrate => acetate + butyryl-CoA(4-) | cytosol | 2.8.3.8 | HBIDNICO_02113 and HBIDNICO_02112 | -
alcohol dehydrogenase (glycerol) | D-glyceraldehyde + hydron + NADH(2-) <=> glycerol + NAD(1-) | cytosol | 1.1.1.21, 1.1.1.72 | HBIDNICO_01431 or HBIDNICO_01206 | -
glycerol kinase | ATP(4-) + glycerol => ADP(3-) + sn-glycerol 3-phosphate(2-) + hydron | cytosol | 2.7.1.30 | HBIDNICO_03824 | -
glycerol-3-phosphatase | sn-glycerol 3-phosphate(2-) + H2O => glycerol + phosphate | cytosol | 3.1.3.2, 3.1.3.21 | HBIDNICO_00785 or HBIDNICO_00635 | -
Glycerol dehydrogenase | glycerol + NAD(1-) => dihydroxyacetone + hydron + NADH(2-) | cytosol | 1.1.1.6 | HBIDNICO_03844 | -
Dihydroxyacetone phosphotransferase | dihydroxyacetone + phosphonatoenolpyruvate => glycerone phosphate(2-) + pyruvate | cytosol | 2.7.1.121 | HBIDNICO_01164 and HBIDNICO_01162 and HBIDNICO_02288 and HBIDNICO_02287 and HBIDNICO_01163 | -
Rhamnulose-1-phosphate aldolase | L-rhamnulose 1-phosphate(2-) <=> glycerone phosphate(2-) + (S)-lactaldehyde | cytosol | 4.1.2.19 | HBIDNICO_03800 | -
Tagatose-bisphosphate aldolase | D-tagatofuranose 1,6-bisphosphate(4-) <=> glycerone phosphate(2-) + glyceraldehyde 3-phosphate(2-) | cytosol | 4.1.2.40 | (HBIDNICO_02980 and HBIDNICO_02987) or (HBIDNICO_01987 and HBIDNICO_01988) | -
glycerol-3-phosphate dehydrogenase (NADP) | sn-glycerol 3-phosphate(2-) + NADP(3-) <=> glycerone phosphate(2-) + hydron + NADPH(4-) | cytosol | 1.1.1.94 | HBIDNICO_03469 | -
L-fuculose 1-phosphate aldolase | L-fuculose 1-phosphate(2-) <=> glycerone phosphate(2-) + (S)-lactaldehyde | cytosol | 4.1.2.17 | HBIDNICO_02576 or HBIDNICO_02633 | -
alkaline phosphatase | glycerone phosphate(2-) + H2O => dihydroxyacetone + phosphate | cytosol | 3.1.3, 3.1.3.1, 3.1.3.2 | HBIDNICO_02526 | -
lactaldehyde dehydrogenase | H2O + (S)-lactaldehyde + NAD(1-) => 2 hydron + (S)-lactate + NADH(2-) | cytosol | 1.2.1.22 | HBIDNICO_01365 | -
sorbitol-6-phosphate dehydrogenase | NAD(1-) + D-glucitol 6-phosphate(2-) <=> beta-D-fructofuranose 6-phosphate(2-) + hydron + NADH(2-) | cytosol | 1.1.1.140 | HBIDNICO_02542 | -
mannose-6-phosphate isomerase | alpha-D-mannose 6-phosphate(2-) <=> beta-D-fructofuranose 6-phosphate(2-) | cytosol | 5.3.1.8 | HBIDNICO_01558 | -
mannitol-1-phosphate 5-dehydrogenase | D-mannitol 1-phosphate(2-) + NAD(1-) <=> beta-D-fructofuranose 6-phosphate(2-) + hydron + NADH(2-) | cytosol | 1.1.1.17 | HBIDNICO_03458 | -
D-fructose 6-phosphate phosphatase | beta-D-fructofuranose 6-phosphate(2-) + H2O => beta-D-fructofuranose + phosphate | cytosol | - | HBIDNICO_00785 or HBIDNICO_03576 or HBIDNICO_02526 or HBIDNICO_02182 or HBIDNICO_03707 | -
xylose isomerase | D-glucopyranose <=> beta-D-fructofuranose | cytosol | 5.3.1.5 | HBIDNICO_03418 | -
hexokinase (D-fructose:ATP) | ATP(4-) + beta-D-fructofuranose => ADP(3-) + beta-D-fructofuranose 6-phosphate(2-) + hydron | cytosol | 2.7.1.1, 2.7.1.4 | HBIDNICO_00351 | -
Allulose 6-phosphate epimerase | D-psicose 6-phosphate(2-) <=> beta-D-fructofuranose 6-phosphate(2-) | cytosol | 5.1.3, 5.1.3.- | HBIDNICO_03991 | -
Galactitol-1-phosphate dehydrogenase | galactitol 1-phosphate(2-) + NAD(1-) <=> hydron + NADH(2-) + D-tagatopyranose 1-phosphate(2-) | cytosol | 1.1.1.251, 1.1.1. | HBIDNICO_01983 | -
Mannonate oxidoreductase | D-mannonate + NAD(1-) <=> D-fructofuranuronate + hydron + NADH(2-) | cytosol | 1.1.1.57 | HBIDNICO_01497 | -
glucuronate isomerase (D-glucuronate) | D-glucopyranuronate <=> D-fructofuranuronate | cytosol | 5.3.1.12 | HBIDNICO_02945 | -
tagaturonate reductase | D-altronate + NAD(1-) <=> hydron + NADH(2-) + D-tagaturonate | cytosol | 1.1.1.58 | HBIDNICO_01473 | -
2-dehydro-L-gulonate reductase (NADH) | 2-dehydro-L-idonate + hydron + NADH(2-) => L-idonate + NAD(1-) | cytosol | - | HBIDNICO_03404 | -
L-idonate 5-dehydrogenase | 5-dehydro-D-gluconate + hydron + NADH(2-) <=> L-idonate + NAD(1-) | cytosol | 1.1.1.264, 1.1.1.366 | HBIDNICO_04172 | -
2,3-dihydroxyphenylpropionate dehydrogenase | 3-(cis-5,6-dihydroxycyclohexa-1,3-dienyl)propanoate + NAD(1-) => 3-(2,3-dihydroxyphenyl)propanoate + hydron + NADH(2-) | cytosol | 1.3.1.87 | HBIDNICO_02409 | -
2,3-dihydroxypheylpropionate 1,2-dioxygenase | 3-(2,3-dihydroxyphenyl)propanoate + dioxygen => hydron + 2-hydroxy-6-oxonona-2,4-dienedioate | cytosol | 1.13.11.16 | HBIDNICO_00310 | -
2,5-diketo-D-gluconate reductase (NADPH) | 2,5-didehydro-D-gluconate + hydron + NADPH(4-) => 5-dehydro-D-gluconate + NADP(3-) | cytosol | 1.1.1, 1.1.1.215 | HBIDNICO_03404 | -
L-indonate 5-dehydrogenase (NADP) | 5-dehydro-D-gluconate + hydron + NADPH(4-) => L-idonate + NADP(3-) | cytosol | 1.1.1.264 | HBIDNICO_04172 | -
aldehyde dehydrogenase (acetaldehyde, NADP) | acetaldehyde + H2O + NADP(3-) => acetate + 2 hydron + NADPH(4-) | cytosol | 1.2.1.-, 1.2.1.4, 1.2.1.5 | HBIDNICO_03446 or HBIDNICO_02868 or HBIDNICO_02862 or HBIDNICO_00453 or HBIDNICO_04174 | -
2-dehydro-L-gulonate reductase (NADPH) | 2-dehydro-L-idonate + hydron + NADPH(4-) => L-idonate + NADP(3-) | cytosol | - | HBIDNICO_03404 | -
gamma-glutamyl-gamma aminobutyric acid dehydrogenase | gamma-glutamyl-gamma-aminobutyraldehyde + H2O + NADP(3-) <=> 4-(L-gamma-glutamylamino)butanoate + 2 hydron + NADPH(4-) | cytosol | 1.2.1.- | HBIDNICO_01272 | -
gamma-glutamyl-gamma-aminobutyric acid hydrolase | 4-(L-gamma-glutamylamino)butanoate + H2O => gamma-aminobutyric acid + L-glutamate(1-) | cytosol | 3.5.1.94 | HBIDNICO_01270 | -
gamma glutamyl putrescine synthase | ATP(4-) + L-glutamate(1-) + 1,4-butanediammonium => ADP(3-) + gamma-L-glutamylputrescinium(1+) + hydron + phosphate | cytosol | 6.3.1.11 | HBIDNICO_01269 | -
gamma glutamyl putrescine oxidase | gamma-L-glutamylputrescinium(1+) + H2O + dioxygen => gamma-glutamyl-gamma-aminobutyraldehyde + hydrogen peroxide + ammonium | cytosol | - | HBIDNICO_01273 | -
Hydroxypyruvate reductase (NADPH) | hydron + 3-hydroxypyruvate + NADPH(4-) => D-glycerate + NADP(3-) | cytosol | 1.1.1, 1.1.1.79, 1.1.1.81 | HBIDNICO_01020 or HBIDNICO_03404 | -
aldehyde dehydrogenase (propanal, NADP) | H2O + NADP(3-) + propanal => 2 hydron + NADPH(4-) + propionate | cytosol | - | HBIDNICO_03446 or HBIDNICO_04174 or HBIDNICO_02868 | -
3-keto-L-gulonate 6-phosphate decarboxylase | 3-dehydro-L-gulonate 6-phosphate + hydron => CO2 + L-xylulose 5-phosphate(2-) | cytosol | 4.1.1.85 | HBIDNICO_04104 or HBIDNICO_03435 | -
L-xylulose 5-phosphate 3-epimerase | L-xylulose 5-phosphate(2-) => L-ribulose 5-phosphate(2-) | cytosol | 5.-.-.-, 5.1.3.22 | HBIDNICO_04105 or HBIDNICO_03436 | -
L-ribulose-phosphate 4-epimerase | L-ribulose 5-phosphate(2-) <=> D-xylulose 5-phosphate(2-) | cytosol | 5.1.3.4 | HBIDNICO_00061 or HBIDNICO_04106 or HBIDNICO_03437 | -
2,3 dioxo-L-gulonate reductase | 2,3-diketogulonate + hydron + NADH(2-) => 3-dehydro-L-gulonate + NAD(1-) | cytosol | 1.1.1.130 | HBIDNICO_03429 | -
3-keto-L-gulonate kinase | 3-dehydro-L-gulonate + ATP(4-) => 3-dehydro-L-gulonate 6-phosphate + ADP(3-) + hydron | cytosol | 2.7.1.53 | HBIDNICO_03434 | -
2,5-diketo-D-gluconate reductase | 2,5-didehydro-D-gluconate + hydron + NADPH(4-) => 2-dehydro-L-idonate + NADP(3-) | cytosol | - | HBIDNICO_02869 or HBIDNICO_00205 | -
2-Dehydro-L-gulonate reductase to gluconate (NADH) | 2-dehydro-L-idonate + hydron + NADH(2-) => D-gluconate + NAD(1-) | cytosol | - | HBIDNICO_03404 | -
5-keto-D-gluconate 5-reductase | D-gluconate + NAD(1-) <=> 5-dehydro-D-gluconate + hydron + NADH(2-) | cytosol | - | HBIDNICO_02686 or HBIDNICO_04171 | -
5-dehydro-D-gluconate reductase | 5-dehydro-D-gluconate + hydron + NADPH(4-) => D-gluconate + NADP(3-) | cytosol | 1.1.1, 1.1.1.69 | HBIDNICO_04171 | -
1,3-propanediol dehydrogenase | 3-hydroxypropanal + hydron + NADPH(4-) <=> propane-1,3-diol + NADP(3-) | cytosol | - | HBIDNICO_02868 | -
acrylyl-CoA reductase | NADP(3-) + propionyl-CoA(4-) <=> hydron + NADPH(4-) + acryloyl-CoA(4-) | cytosol | 1.3.1.-, 1.3.1.84 | HBIDNICO_03097 | -
3-(3-hydroxy-phenyl)propionate hydroxylase | 3-(3-hydroxyphenyl)propanoate + hydron + NADH(2-) + dioxygen => 3-(2,3-dihydroxyphenyl)propanoate + H2O + NAD(1-) | cytosol | 1.14.13.127 | HBIDNICO_00309 | -
ureidoglycolate dehydrogenase | NAD(1-) + (-)-ureidoglycolate => hydron + NADH(2-) + oxalurate | cytosol | 1.1.1.154, 1.1.1.350 | HBIDNICO_00475 | -
Hydroxypyruvate reductase (NADH) | hydron + 3-hydroxypyruvate + NADH(2-) => D-glycerate + NAD(1-) | cytosol | 1.1.1.26, 1.1.1.29, 1.1.1.81 | HBIDNICO_01020 or HBIDNICO_03404 | -
malate decarboxylating oxidoreductase (decarboxylating) | (R)-malate(2-) + NAD(1-) => CO2 + NADH(2-) + pyruvate | cytosol | 1.1.1.83 | HBIDNICO_01751 | -
Phenylpropanoate Dioxygenase | hydron + NADH(2-) + dioxygen + 3-phenylpropionate => 3-(cis-5,6-dihydroxycyclohexa-1,3-dienyl)propanoate + NAD(1-) | cytosol | 1.14.12.19 | HBIDNICO_02410 and HBIDNICO_02406 and HBIDNICO_02408 and HBIDNICO_02407 | -
L-galactonate oxidoreductase | L-galactonate + NAD(1-) => hydron + NADH(2-) + D-tagaturonate | cytosol | 1.1.1. | HBIDNICO_04281 | -
3-hydroxycinnamate hydroxylase | trans-3-coumarate + hydron + NADH(2-) + dioxygen => trans-caffeate + H2O + NAD(1-) | cytosol | 1.14.13.127 | HBIDNICO_00309 | -
aldehyde dehydrogenase (phenylacetaldehyde, NAD) | H2O + NAD(1-) + phenylacetaldehyde <=> 2 hydron + NADH(2-) + phenylacetate | cytosol | 1.2.1.39, 1.2.1.5 | HBIDNICO_01352 | -
Propane-1,2-diol:NADP+ 1-oxidoreductase | hydron + (R)-lactaldehyde + NADPH(4-) => (R)-propane-1,2-diol + NADP(3-) | cytosol | 1.1.1 | HBIDNICO_00287 | -
oxepin-CoA hydrolase/ 3-oxo-5,6-dehydrosuberyl-CoA semialdehyde dehydrogenase (NADP+) | 2-oxepin-2(3H)-ylideneacetyl-CoA(4-) + 2 H2O + NADP(3-) => 3-oxo-5,6-dehydrosuberyl-CoA(5-) + 2 hydron + NADPH(4-) | cytosol | - | GAP | -
3-oxo-5,6-dehydrosuberyl-CoA thiolase | 3-oxo-5,6-dehydrosuberyl-CoA(5-) + coenzyme A(4-) => 2,3-didehydroadipoyl-CoA(5-) + acetyl-CoA(4-) | cytosol | 2.3.1.223 | GAP | -
2,3-dehydroadipyl-CoA hydratase | 2,3-didehydroadipoyl-CoA(5-) + H2O <=> (3S)-hydroxyadipyl-CoA(5-) | cytosol | 4.2.1.17 | GAP | -
3-hydroxyadipyl-CoA dehydrogenase (NAD+) | (3S)-hydroxyadipyl-CoA(5-) + NAD(1-) <=> hydron + NADH(2-) + 3-oxoadipyl-CoA(5-) | cytosol | 1.1.1.157, 1.1.1.35 | GAP | -
Methylmalonyl-CoA decarboxylase | hydron + (S)-methylmalonyl-CoA(5-) => CO2 + propionyl-CoA(4-) | cytosol | 4.1.1.41, 4.1.1.9 | HBIDNICO_02748 | -
Propanoyl-CoA: succinate CoA-transferase | propionyl-CoA(4-) + succinate(2-) => propionate + succinyl-CoA(5-) | cytosol | 2.8.3.1 | HBIDNICO_02749 | -
acetate-CoA ligase (ADP-forming) | ATP(4-) + coenzyme A(4-) + propionate => ADP(3-) + phosphate + propionyl-CoA(4-) | cytosol | 6.2.1.13 | HBIDNICO_03973 or HBIDNICO_00297 | -
Phosphate acetyltransferase | phosphate + propionyl-CoA(4-) => coenzyme A(4-) + propanoyl phosphate(2-) | cytosol | 2.3.1.222, 2.3.1.8 | HBIDNICO_02186 | -
maltose O-acetyltransferase | acetyl-CoA(4-) + maltose <=> 1-O-acetylmaltose + coenzyme A(4-) | cytosol | 2.3.1.79 | HBIDNICO_00419 | -
D-glucose O-acetyltransferase | acetyl-CoA(4-) + D-glucopyranose <=> 6-O-acetyl-beta-D-glucose + coenzyme A(4-) | cytosol | 2.3.1.79 | HBIDNICO_00419 | -
2-Oxobutanoate formate lyase | 2-oxobutanoate + coenzyme A(4-) => formate + propionyl-CoA(4-) | cytosol | 2.3.1, 2.3.1.54 | (HBIDNICO_00894 and HBIDNICO_00895 and HBIDNICO_02449) or (HBIDNICO_00894 and HBIDNICO_00895) or (HBIDNICO_00894 and HBIDNICO_02965) | -
Formyl-CoA Transferase | formyl-CoA(4-) + oxalate(2-) <=> formate + oxalyl-CoA(5-) | cytosol | 2.8.3.16 | HBIDNICO_02250 | -
Oxalyl-CoA decarboxylase | hydron + oxalyl-CoA(5-) => CO2 + formyl-CoA(4-) | cytosol | 4.1.1.8 | HBIDNICO_02249 | -
2-methylcitrate synthase | H2O + oxaloacetate(2-) + propionyl-CoA(4-) => 2-methylcitrate(3-) + coenzyme A(4-) + hydron | cytosol | 2.3.3.5 | HBIDNICO_00295 | -
2-methylcitrate dehydratase | 2-methylcitrate(3-) => (Z)-but-2-ene-1,2,3-tricarboxylate + H2O | cytosol | 4.2.1.79 | HBIDNICO_00296 | -
2-methylisocitrate dehydratase | (Z)-but-2-ene-1,2,3-tricarboxylate + H2O <=> (2S,3R)-3-hydroxybutane-1,2,3-tricarboxylate | cytosol | 4.2.1.99 | HBIDNICO_00115 | -
methylisocitrate lyase | (2S,3R)-3-hydroxybutane-1,2,3-tricarboxylate <=> pyruvate + succinate(2-) | cytosol | 4.1.3.30 | HBIDNICO_00293 | -
2-dehydro-3-deoxy-6-phosphogalactonate aldolase | 6-phosphonato-2-dehydro-3-deoxy-D-galactate(3-) <=> glyceraldehyde 3-phosphate(2-) + pyruvate | cytosol | 4.1.2.21, 4.1.2.55 | HBIDNICO_03572 | -
Glyceraldehyde-3-phosphate phosphatase | glyceraldehyde 3-phosphate(2-) + H2O => D-glyceraldehyde + phosphate | cytosol | - | HBIDNICO_01676 | -
2-keto-3-deoxy-L-rhamnonate aldolase | 2-dehydro-3-deoxy-L-rhamnonate <=> (S)-lactaldehyde + pyruvate | cytosol | - | HBIDNICO_02135 | -
lacaldehyde reductase (S-propane-1,2-diol forming) | hydron + (S)-lactaldehyde + NADPH(4-) => (S)-propane-1,2-diol + NADP(3-) | cytosol | - | HBIDNICO_00287 | -
2-dehydro-3-deoxy-D-arabinonate Aldolase | 2-dehydro-3-deoxy-D-arabinonate <=> (Z)-1,2-ethenediol + pyruvate | cytosol | - | GAP | -
phenylacetate-CoA ligase | ATP(4-) + coenzyme A(4-) + phenylacetate => adenosine 5'-monophosphate(2-) + phenylacetyl-CoA(4-) + diphosphate(3-) | cytosol | 6.2.1.30 | GAP | -
phenylacetyl-CoA thioesterase | H2O + phenylacetyl-CoA(4-) => coenzyme A(4-) + hydron + phenylacetate | cytosol | - | GAP | -
2,5-diketo-D-gluconate reductase (NADH) | 2,5-didehydro-D-gluconate + hydron + NADH(2-) => 5-dehydro-D-gluconate + NAD(1-) | cytosol | - | HBIDNICO_03404 | -
7-?-hydroxysteroid dehydrogenase | Cholate c + NAD(1-) => 3alpha,12alpha-dihydroxy-7-oxo-5beta-cholanate + hydron + NADH(2-) | cytosol | - | HBIDNICO_01565 | -
2-Dehydro-L-gulonate reductase to gluconate (NADPH) | 2-dehydro-L-idonate + hydron + NADPH(4-) => D-gluconate + NADP(3-) | cytosol | - | HBIDNICO_03404 | -
NADPH-dependent curcumin reductase | curcumin + hydron + NADPH(4-) => dihydrocurcumin + NADP(3-) | cytosol | - | HBIDNICO_01400 | -
NADPH-dependent dihydrocurcumin reductase | dihydrocurcumin + hydron + NADPH(4-) => NADP(3-) + tetrahydrocurcumin | cytosol | - | HBIDNICO_01400 | -
3-sulfolactaldehyde reductase | hydron + NADH(2-) + 3-sulfolactaldehyde(1-) => 3-sulfopropanediol(1-) + NAD(1-) | cytosol | - | HBIDNICO_03776 | -
3-Hydroxypropanal Dehydrogenase | 3-hydroxypropanal + H2O + NAD(1-) => 3-hydroxypropionate + 2 hydron + NADH(2-) | cytosol | - | HBIDNICO_01272 | -
myo-Inositol:oxygen oxidoreductase | myo-inositol + dioxygen <=> D-glucopyranuronate + H2O + hydron | cytosol | 1.13.99.1 | HBIDNICO_03335 | -
ring 1,2-phenylacetyl-CoA epoxidase (NADPH) | hydron + NADPH(4-) + dioxygen + phenylacetyl-CoA(4-) => H2O + NADP(3-) + 2-(1,2-epoxy-1,2-dihydrophenyl)acetyl-CoA(4-) | cytosol | - | GAP | -
ring 1,2-epoxyphenylacetyl-CoA isomerase (oxepin-CoA forming) | 2-(1,2-epoxy-1,2-dihydrophenyl)acetyl-CoA(4-) <=> 2-oxepin-2(3H)-ylideneacetyl-CoA(4-) | cytosol | - | GAP | -
Methylmalonyl-CoA mutase | succinyl-CoA(5-) => (S)-methylmalonyl-CoA(5-) | cytosol | - | HBIDNICO_02746 | -
acetyl-CoA:acetoacetyl-CoA transferase | acetoacetate + acetyl-CoA(4-) => acetoacetyl-CoA(4-) + acetate | cytosol | 2.8.3.8, 2.8.3.9 | (HBIDNICO_02113 and HBIDNICO_02112) or HBIDNICO_01642 | -
Acetyl-CoA:hexanoate-CoA transferase | acetyl-CoA(4-) + hexanoate => acetate + hexanoyl-CoA(4-) | cytosol | 2.8.3.8 | HBIDNICO_02113 and HBIDNICO_02112 | -
glucuronate isomerase (D-galacturonate) | aldehydo-D-galacturonate <=> D-tagaturonate | cytosol | 5.3.1.12 | HBIDNICO_02945 | -
2-hydroxy-6-ketonona-2,4-dienedioic acid hydrolase | H2O + 2-hydroxy-6-oxonona-2,4-dienedioate => hydron + 2-oxopent-4-enoate + succinate(2-) | cytosol | 3.7.1.14 | HBIDNICO_00311 | -
2-oxopent-4-enoate hydratase | H2O + 2-oxopent-4-enoate => (S)-4-hydroxy-2-oxopentanoate | cytosol | 4.2.1.80 | HBIDNICO_00312 | -
4-hydroxy-2-oxopentanoate aldolase | (S)-4-hydroxy-2-oxopentanoate => acetaldehyde + pyruvate | cytosol | 4.1.2, 4.1.2.n4, 4.1.3.39 | HBIDNICO_00314 | -
2-hydroxy-6-ketononotrienedioate hydrolase | H2O + 2-hydroxy-6-oxonona-2,4,7-trienedioate => fumarate(2-) + hydron + 2-oxopent-4-enoate | cytosol | 3.7.1.14 | HBIDNICO_00311 | -
trehalose-6-phosphate hydrolase | H2O + alpha,alpha-trehalose 6-phosphate(2-) => D-glucopyranose 6-phosphate(2-) + D-glucopyranose | cytosol | 3.2.1.122, 3.2.1.93 | HBIDNICO_04147 | -
Fructoselysine phosphate deglycase | fructoselysine 6-phosphate(1-) + H2O <=> D-glucopyranose 6-phosphate(2-) + L-lysinium(1+) | cytosol | - | HBIDNICO_03216 | -
trehalose-phosphatase | H2O + alpha,alpha-trehalose 6-phosphate(2-) => phosphate + alpha,alpha-trehalose | cytosol | 3.1.3.12 | HBIDNICO_01848 | -
alpha,alpha-trehalase | H2O + alpha,alpha-trehalose => 2 D-glucopyranose | cytosol | 3.2.1.28 | HBIDNICO_03366 | -
UDPglucose 4-epimerase | UDP-alpha-D-glucose(2-) <=> UDP-alpha-D-galactose(2-) | cytosol | 5.1.3.2 | GAP | -
hexokinase (D-mannose:ATP) | ATP(4-) + D-mannopyranose => ADP(3-) + hydron + alpha-D-mannose 6-phosphate(2-) | cytosol | 2.7.1.1, 2.7.1.7 | - | -
phosphomannomutase | alpha-D-mannose 1-phosphate(2-) <=> alpha-D-mannose 6-phosphate(2-) | cytosol | 5.4.2.8 | HBIDNICO_01919 | -
mannose 6-phosphate phosphatase | H2O + alpha-D-mannose 6-phosphate(2-) => D-mannopyranose + phosphate | cytosol | - | HBIDNICO_00785 or HBIDNICO_01676 or HBIDNICO_03576 or HBIDNICO_03707 | -
L-ribulokinase (L-ribulose) | ATP(4-) + L-ribulose => ADP(3-) + hydron + L-ribulose 5-phosphate(2-) | cytosol | 2.7.1.16 | HBIDNICO_00063 | -
2-dehydro-3-deoxygluconokinase | 2-dehydro-3-deoxy-D-gluconate + ATP(4-) => 2-dehydro-3-deoxy-6-phosphonato-D-gluconate(3-) + ADP(3-) + hydron | cytosol | 2.7.1.178, 2.7.1.45 | HBIDNICO_03373 | -
fructose-1-phosphate kinase | ATP(4-) + beta-D-fructofuranose 1-phosphate(2-) => ADP(3-) + beta-D-fructofuranose 1,6-bisphosphate(4-) + hydron | cytosol | 2.7.1.56 | HBIDNICO_02059 | -
L-fuculokinase | ATP(4-) + L-fuculose => ADP(3-) + L-fuculose 1-phosphate(2-) + hydron | cytosol | 2.7.1.51 | HBIDNICO_02643 | -
N-acetyl-D-mannosamine kinase | N-acetyl-D-mannosamine + ATP(4-) => N-acetyl-D-mannopyranosamine 6-phosphate(2-) + ADP(3-) + hydron | cytosol | 2.7.1.60 | HBIDNICO_03067 | -
N-acetylmannosamine 6-phosphate epimerase | N-acetyl-D-mannopyranosamine 6-phosphate(2-) <=> N-acetyl-D-glucosamine 6-phosphate(2-) | cytosol | 5.1.3.9 | HBIDNICO_03068 | -
N-acetylglucosamine-6-phosphate deacetylase | N-acetyl-D-glucosamine 6-phosphate(2-) + H2O => acetate + alpha-D-glucosamine 6-phosphate(1-) | cytosol | 3.5.1.25 | HBIDNICO_00637 | -
glucosamine-6-phosphate deaminase | alpha-D-glucosamine 6-phosphate(1-) + H2O => beta-D-fructofuranose 6-phosphate(2-) + ammonium | cytosol | 3.5.99.6 | HBIDNICO_00638 | -
2-dehydro-3-deoxygalactonokinase | 2-dehydro-3-deoxy-D-galactonate + ATP(4-) => 6-phosphonato-2-dehydro-3-deoxy-D-galactate(3-) + ADP(3-) + hydron | cytosol | 2.7.1.178, 2.7.1.58 | HBIDNICO_03726 | -
Fructoselysine Kinase | ATP(4-) + fructosyllysine(1+) => ADP(3-) + fructoselysine 6-phosphate(1-) + hydron | cytosol | - | HBIDNICO_03218 | -
ribose 1-phosphokinase | ATP(4-) + alpha-D-ribose 1-phosphate(2-) => ADP(3-) + hydron + alpha-D-ribose 1,5-bisphosphate(4-) | cytosol | - | - | -
ribose-1,5-bisphosphokinase | ATP(4-) + alpha-D-ribose 1,5-bisphosphate(4-) => ADP(3-) + 5-O-phosphonato-alpha-D-ribofuranosyl diphosphate(5-) | cytosol | 2.7.4.23 | HBIDNICO_04000 | -
Allose kinase | aldehydo-D-allose + ATP(4-) => ADP(3-) + D-allose 6-phosphate(2-) + hydron | cytosol | 2.7.1.55 | HBIDNICO_03990 | -
Allose 6-phosphate isomerase | D-allose 6-phosphate(2-) <=> D-psicose 6-phosphate(2-) | cytosol | 5.3.1.6 | HBIDNICO_03996 | -
rhamnulokinase | ATP(4-) + L-rhamnulose => ADP(3-) + hydron + L-rhamnulose 1-phosphate(2-) | cytosol | 2.7.1.5 | HBIDNICO_03802 | -
L-xylulokinase | ATP(4-) + L-xylulose => ADP(3-) + hydron + L-xylulose 5-phosphate(2-) | cytosol | 2.7.1.53 | HBIDNICO_00063 or HBIDNICO_03434 | -
6-deoxy-6-sulfofructose kinase | ATP(4-) + 6-deoxy-6-sulfo-D-fructofuranose(1-) => ADP(3-) + hydron + 6-deoxy-6-sulfo-D-fructofuranose 1-phosphate(3-) | cytosol | - | HBIDNICO_03777 | -
6-deoxy-6-sulfofructose-1-phosphate aldolase | 6-deoxy-6-sulfo-D-fructofuranose 1-phosphate(3-) => glycerone phosphate(2-) + 3-sulfolactaldehyde(1-) | cytosol | - | HBIDNICO_03775 | -
?-D-ribose 1-methylphosphonate 5-triphosphate synthase | ATP(4-) + methylphosphonate(1-) => adenine + alpha-D-ribose 1-methylphosphonate 5-triphosphate(5-) | cytosol | - | HBIDNICO_04002 and HBIDNICO_04006 and HBIDNICO_04005 and HBIDNICO_04007 | -
RPnTP hydrolase | H2O + alpha-D-ribose 1-methylphosphonate 5-triphosphate(5-) => hydron + diphosphate(3-) + alpha-D-ribose 1-methylphosphonate 5-phosphate(3-) | cytosol | - | HBIDNICO_04001 | -
carbon-phosphorous lyase | alpha-D-ribose 1-methylphosphonate 5-phosphate(3-) => methane + 5-phosphonato-alpha-D-ribose cyclic-1,2-phosphate(3-) | cytosol | - | HBIDNICO_04004 | -
5-phospho-?-D-ribosyl 1,2-cyclic phosphate phosphodiesterase | H2O + 5-phosphonato-alpha-D-ribose cyclic-1,2-phosphate(3-) => hydron + alpha-D-ribose 1,5-bisphosphate(4-) | cytosol | - | HBIDNICO_03998 | -
arabinose-5-phosphate isomerase | D-ribulose 5-phosphate(2-) <=> aldehydo-D-arabinose 5-phosphate(2-) | cytosol | 5.3.1.13 | HBIDNICO_03047 or HBIDNICO_02545 or HBIDNICO_02799 | -
L-rhamnose isomerase | L-rhamnopyranose <=> L-rhamnulose | cytosol | 5.3.1.14 | HBIDNICO_03801 | -
L(+)-tartrate dehydratase | L-tartrate(2-) => H2O + oxaloacetate(2-) | cytosol | 4.2.1.32 | HBIDNICO_02915 and HBIDNICO_02914 | -
D-mannonate hydrolyase | D-mannonate => 2-dehydro-3-deoxy-D-gluconate + H2O | cytosol | 4.2.1.8 | HBIDNICO_04230 | -
altronate hydrolase | D-altronate => 2-dehydro-3-deoxy-D-gluconate + H2O | cytosol | 4.2.1.7 | HBIDNICO_02944 | -
b-galactosidase | H2O + lactose => alpha-D-galactose + D-glucopyranose | cytosol | 3.2.1.108, 3.2.1.23 | HBIDNICO_00306 | -
xylose isomerase | D-xylopyranose <=> D-xylulose | cytosol | 5.3.1.5 | HBIDNICO_03418 | -
Phosphoglycolate phosphatase | 2-phosphonatoglycolate(3-) + H2O => glycolate + phosphate | cytosol | 3.1.3.18 | HBIDNICO_03232 | -
Glycolate oxidase | glycolate + ubiquinone-8 => glyoxylate + ubiquinol-8 | cytosol | - | HBIDNICO_02832 and HBIDNICO_02831 and HBIDNICO_02830 | -
Glycolate oxidase | glycolate + menaquinone-8 => glyoxylate + menaquinol-8 | cytosol | - | HBIDNICO_02832 and HBIDNICO_02831 and HBIDNICO_02830 | -
Glycolate oxidase | 2-demethylmenaquinone-8 + glycolate => 2-demethylmenaquinol-8 + glyoxylate | cytosol | - | HBIDNICO_02832 and HBIDNICO_02831 and HBIDNICO_02830 | -
adenosine hydrolase | adenosine + H2O => adenine + D-ribofuranose | cytosol | 3.2.2.1, 3.2.2.7, 3.2.2.8 | HBIDNICO_00031 | -
L-arabinose isomerase | aldehydo-L-arabinose <=> L-ribulose | cytosol | 5.3.1.4, 5.3.1.5 | HBIDNICO_00062 | -
L-fucose isomerase | alpha-L-fucose <=> L-fuculose | cytosol | 5.3.1.3 | HBIDNICO_02642 | -
2-O-alpha-mannosyl-6-phosphate-D-glycerate hydrolase | H2O + 2-O-(6-phospho-alpha-D-mannosyl)-D-glycerate => D-glycerate + alpha-D-mannose 6-phosphate(2-) | cytosol | 3.2.1.170 | HBIDNICO_00694 | -
N-acetylmuramate 6-phosphate hydrolase | N-acetyl-beta-muramate 6-phosphate + H2O => N-acetyl-D-glucosamine 6-phosphate(2-) + (R)-lactate | cytosol | 4.2.1.126 | HBIDNICO_02300 | -
Cytidine hydrolase | cytidine + H2O => cytosine + D-ribofuranose | cytosol | 3.2.2.3, 3.2.2.8 | HBIDNICO_02053 or HBIDNICO_00612 or HBIDNICO_00031 | -
Taurine dioxygenase | 2-oxoglutarate(2-) + dioxygen + taurine => ammonioacetaldehyde + CO2 + hydron + sulfite + succinate(2-) | cytosol | 1.14.11.17 | HBIDNICO_00326 | -
phosphopentomutase 2 (deoxyribose) | 2-deoxy-alpha-D-ribose 1-phosphate(2-) <=> 2-deoxy-D-ribofuranose 5-phosphate(2-) | cytosol | 5.4.2.7 | HBIDNICO_04308 | -
deoxyribose-phosphate aldolase | 2-deoxy-D-ribofuranose 5-phosphate(2-) => acetaldehyde + glyceraldehyde 3-phosphate(2-) | cytosol | 4.1.2.4 | HBIDNICO_04306 | -
N-Acetylneuraminate lyase | N-acetyl-beta-neuraminate => N-acetyl-D-mannosamine + pyruvate | cytosol | 4.1.3.3 | HBIDNICO_03070 | -
glucarate dehydratase | D-glucarate(2-) => 5-dehydro-4-deoxy-D-glucarate(2-) + H2O | cytosol | 4.2.1.40 | HBIDNICO_02621 or HBIDNICO_02620 | -
5-dehydro-4-deoxyglucarate aldolase | 5-dehydro-4-deoxy-D-glucarate(2-) => 2-hydroxy-3-oxopropanoate + pyruvate | cytosol | 4.1.2.20 | HBIDNICO_02974 | -
hydroxypyruvate isomerase | 3-hydroxypyruvate <=> 2-hydroxy-3-oxopropanoate | cytosol | 5.3.1.22 | HBIDNICO_00467 | -
Arbutin 6-phosphate glucohydrolase | arbutin 6-phosphate(2-) + H2O => D-glucopyranose 6-phosphate(2-) + hydroquinone | cytosol | 3.2.1.86 | HBIDNICO_02731 or HBIDNICO_03599 or HBIDNICO_02553 | -
Phytase (periplasm) | 6 H2O + myo-inositol hexakisphosphate(12-) => myo-inositol + 6 phosphate | periplasm | - | HBIDNICO_00973 | -
alpha,alpha-trehalase (periplasm) | H2O + alpha,alpha-trehalose => 2 D-glucopyranose | periplasm | 3.2.1.28 | HBIDNICO_01161 | -
Lyxose isomerase | L-lyxopyranose => L-xylulose | cytosol | 5.3.1.- | HBIDNICO_03801 | -
aldose-1-epimerase | beta-D-galactose => alpha-D-galactose | periplasm | 5.1.3.3 | HBIDNICO_00719 | -
UDPgalactose pyrophosphohydrolase | H2O + UDP-alpha-D-galactose(2-) => alpha-D-galactose 1-phosphate(2-) + 2 hydron + uridine 5'-monophosphate(2-) | periplasm | 3.6.1.45 | HBIDNICO_00440 | -
D-galactose 1-phosphatase | alpha-D-galactose 1-phosphate(2-) + H2O => alpha-D-galactose + phosphate | periplasm | 3.1.3.94 | HBIDNICO_00993 | -
UDP-N-acetyl-D-glucosamine pyrophosphohydrolase (periplasm) | H2O + UDP-N-acetyl-alpha-D-glucosamine(2-) => N-acetyl-alpha-D-glucosamine 1-phosphate(2-) + 2 hydron + uridine 5'-monophosphate(2-) | periplasm | 3.6.1.45 | HBIDNICO_00440 | -
N-acetyl-D-glucosamine 1-phosphatase (periplasm) | N-acetyl-alpha-D-glucosamine 1-phosphate(2-) + H2O => N-acetyl-D-glucosamine + phosphate | periplasm | 3.1.3.10 | - | -
UDP-N-acetyl-D-galactosamine pyrophosphohydrolase (periplasm) | H2O + UDP-N-acetyl-alpha-D-galactosamine(2-) => N-acetyl-alpha-D-galactosamine 1-phosphate(2-) + 2 hydron + uridine 5'-monophosphate(2-) | periplasm | 3.6.1.45 | HBIDNICO_00440 | -
N-acetyl-D-galactosamine 1-phosphatase (periplasm) | N-acetyl-alpha-D-galactosamine 1-phosphate(2-) + H2O => N-acetyl-alpha-D-galactosamine + phosphate | periplasm | 3.1.3.10 | - | -
UDP-D-glucuronate pyrophosphohydrolase (periplasm) | H2O + UDP-alpha-D-glucuronate(3-) => 1-phosphonato-alpha-D-glucuronate(3-) + 2 hydron + uridine 5'-monophosphate(2-) | periplasm | - | HBIDNICO_00440 | -
Glucuronate 1-phosphate phosphatase (periplasm) | 1-phosphonato-alpha-D-glucuronate(3-) + H2O => D-glucopyranuronate + phosphate | periplasm | - | - | -
b-galactosidase | H2O + lactose => alpha-D-galactose + D-glucopyranose | periplasm | 3.2.1.108, 3.2.1.23 | HBIDNICO_02023 | -
L-fucose isomerase | D-arabinopyranose <=> D-ribulose | cytosol | 5.3.1.3 | HBIDNICO_02642 | -
ribose 5-phosphate phosphatase | H2O + D-ribofuranose 5-phosphate(2-) => phosphate + D-ribofuranose | periplasm | - | HBIDNICO_03958 or HBIDNICO_00338 | -
Uridine hydrolase | H2O + uridine => D-ribofuranose + uracil | cytosol | 3.2.2.3 | HBIDNICO_02053 or HBIDNICO_00612 or HBIDNICO_00031 | -
galactarate dehydratase | galactarate(2-) => 5-dehydro-4-deoxy-D-glucarate(2-) + H2O | cytosol | 4.2.1.42 | HBIDNICO_02976 | -
glycerol 2-phosphate phosphatase (periplasmic) | glycerol 2-phosphate(2-) + H2O => glycerol + phosphate | periplasm | 3.1.3.19 | HBIDNICO_03958 or HBIDNICO_00338 | -
UDPglucose pyrophosphohydrolase | H2O + UDP-alpha-D-glucose(2-) => D-glucopyranose 1-phosphate(2-) + 2 hydron + uridine 5'-monophosphate(2-) | periplasm | 3.6.1.45, 3.6.1.8, 3.6.1.9 | HBIDNICO_00440 | -
galactonate dehydratase | D-galactonate => 2-dehydro-3-deoxy-D-galactonate + H2O | cytosol | 4.2.1.140, 4.2.1.6 | HBIDNICO_03571 | -
2-deoxyglucose-6-phosphatase | 2-deoxy-D-glucopyranose 6-phosphate(2-) + H2O => 2-deoxy-D-glucopyranose + phosphate | cytosol | 3.1.3.68 | HBIDNICO_03707 or HBIDNICO_01676 or HBIDNICO_02182 or HBIDNICO_00407 | -
6-phospho-beta-glucosidase | 6-phosphonato-beta-D-glucosyl-(1->4)-D-glucose(2-) + H2O => D-glucopyranose 6-phosphate(2-) + D-glucopyranose | cytosol | - | HBIDNICO_01683 or HBIDNICO_02553 or HBIDNICO_03599 | -
D(-)-tartrate dehydratase | D-tartrate(2-) => H2O + oxaloacetate(2-) | cytosol | 4.2.1.81 | HBIDNICO_04028 | -
fructoselysine 3-epimerase | psicosyllysine(1+) <=> fructosyllysine(1+) | cytosol | - | HBIDNICO_03217 | -
cyclic bis(3->5')diguanylate phosphodiesterase | c-di-GMP(2-) + H2O => pGpG(3-) + hydron | cytosol | - | HBIDNICO_02368 or HBIDNICO_01442 or HBIDNICO_03372 or HBIDNICO_01258 or HBIDNICO_00277 | -
Phosphogluconate phosphatase | 6-phosphonatooxy-D-gluconate + H2O => D-gluconate + phosphate | cytosol | - | HBIDNICO_03593 or HBIDNICO_02526 | -
glycerol-2-phosphate phosphatase | glycerol 2-phosphate(2-) + H2O => glycerol + phosphate | cytosol | 3.1.3.19 | HBIDNICO_02401 | -
2-hydroxyethyldisulfide reductase | 2,2'-dithiodiethanol + 2 glutathionate(1-) => glutathione disulfide(2-) + 2 mercaptoethanol | cytosol | - | HBIDNICO_02849 or HBIDNICO_02191 | -
phenylhydantoinase | D-5-phenylhydantoin + H2O => N-carbamoyl-D-phenylglycine | cytosol | - | HBIDNICO_02703 | -
chito-oligosaccharide mono-deacetylase | diacetylchitobiose-6'-phosphate(2-) + H2O => acetate + N'-monoacetylchitobiose-6'-phosphate(1-) | cytosol | - | HBIDNICO_01682 | -
monoacetylchitobiose-6-phosphate hydrolase | H2O + N'-monoacetylchitobiose-6'-phosphate(1-) => N-acetyl-D-glucosamine 6-phosphate(2-) + 2-ammonio-2-deoxy-D-glucopyranose | cytosol | - | HBIDNICO_01683 | -
erythrose-4-phosphate phosphatase | D-erythrose 4-phosphate(2-) + H2O => D-erythrose + phosphate | cytosol | - | HBIDNICO_00785 or HBIDNICO_02182 or HBIDNICO_02526 or HBIDNICO_03707 or HBIDNICO_01676 | -
Ribulose-5-Phosphate Phosphatase | H2O + D-ribulose 5-phosphate(2-) => phosphate + D-ribulose | cytosol | - | HBIDNICO_02182 | -
3-phosphohydroxypyruvate phosphatase | 3-phosphonatooxypyruvate(3-) + H2O => 3-hydroxypyruvate + phosphate | cytosol | - | HBIDNICO_01764 | -
L-rhamnonate dehydratase | L-rhamnonate <=> H2O + 2-dehydro-3-deoxy-L-rhamnonate | cytosol | - | HBIDNICO_02137 | -
sulfoquinovosidase | H2O + 3-(alpha-D-6-sulfoquinovosyl)-sn-glycerol(1-) => glycerol + 6-sulfo-alpha-D-quinovose(1-) | cytosol | - | HBIDNICO_03772 | -
sulfoquinovose isomerase | 6-sulfo-alpha-D-quinovose(1-) => 6-deoxy-6-sulfo-D-fructofuranose(1-) | cytosol | - | HBIDNICO_03774 | -
D-fructose 1-phosphate phosphatase | beta-D-fructofuranose 1-phosphate(2-) + H2O => beta-D-fructofuranose + phosphate | cytosol | - | HBIDNICO_02526 or HBIDNICO_02182 or HBIDNICO_00785 or HBIDNICO_03576 | -
D-xylonate dehydratase | D-xylonate <=> 2-dehydro-3-deoxy-D-arabinonate + H2O | cytosol | - | GAP | -
hydroxyphenylacetyl-CoA thioesterase | 3,4-dihydroxyphenylacetyl-CoA(4-) + H2O => (3,4-dihydroxyphenyl)acetate + coenzyme A(4-) + hydron | cytosol | - | GAP | -

Genes: HBIDNICO_01558, HBIDNICO_00063, HBIDNICO_03417, HBIDNICO_03633, HBIDNICO_03824, HBIDNICO_04308, HBIDNICO_03047, HBIDNICO_02545, HBIDNICO_02799, HBIDNICO_02832, HBIDNICO_02831, HBIDNICO_02830, HBIDNICO_00638, HBIDNICO_03446, HBIDNICO_02868, HBIDNICO_02862, HBIDNICO_00453, HBIDNICO_04174, HBIDNICO_03801, HBIDNICO_00061, HBIDNICO_04106, HBIDNICO_03437, HBIDNICO_02915, HBIDNICO_02914, HBIDNICO_02974, HBIDNICO_04230, HBIDNICO_02944, HBIDNICO_02945, HBIDNICO_03373, HBIDNICO_03418, HBIDNICO_01919, HBIDNICO_00306, HBIDNICO_04147, HBIDNICO_00785, HBIDNICO_00635, HBIDNICO_02410, HBIDNICO_02406, HBIDNICO_02408, HBIDNICO_02407, HBIDNICO_02409, HBIDNICO_00351, HBIDNICO_02632, HBIDNICO_01431, HBIDNICO_01206, HBIDNICO_03800, HBIDNICO_02542, HBIDNICO_01983, HBIDNICO_02113, HBIDNICO_02112, HBIDNICO_01642, HBIDNICO_02980, HBIDNICO_02987, HBIDNICO_01987, HBIDNICO_01988, HBIDNICO_01497, HBIDNICO_01473, HBIDNICO_03232, HBIDNICO_03404, HBIDNICO_01164, HBIDNICO_01162, HBIDNICO_02288, HBIDNICO_02287, HBIDNICO_01163, HBIDNICO_03572, HBIDNICO_00031, HBIDNICO_04172, HBIDNICO_01020, HBIDNICO_00637, HBIDNICO_02526, HBIDNICO_00649, HBIDNICO_01289, HBIDNICO_02059, HBIDNICO_04104, HBIDNICO_03435, HBIDNICO_04105, HBIDNICO_03436, HBIDNICO_03429, HBIDNICO_01848, HBIDNICO_02869, HBIDNICO_00205, HBIDNICO_00062, HBIDNICO_03458, HBIDNICO_03469, HBIDNICO_02642, HBIDNICO_02643, HBIDNICO_02576, HBIDNICO_02633, HBIDNICO_03973, HBIDNICO_00297, HBIDNICO_00312, HBIDNICO_00314, HBIDNICO_00309, HBIDNICO_02749, HBIDNICO_03844, HBIDNICO_03067, HBIDNICO_00310, HBIDNICO_00293, HBIDNICO_00311, HBIDNICO_02186, HBIDNICO_00694, HBIDNICO_00475, HBIDNICO_03068, HBIDNICO_02300, HBIDNICO_02053, HBIDNICO_00612, HBIDNICO_00295, HBIDNICO_02966, HBIDNICO_00326, HBIDNICO_03070, HBIDNICO_02621, HBIDNICO_02620, HBIDNICO_01365, HBIDNICO_03726, HBIDNICO_02731, HBIDNICO_03599, HBIDNICO_02553, HBIDNICO_00973, HBIDNICO_01847, HBIDNICO_04306, HBIDNICO_03366, HBIDNICO_01161, HBIDNICO_00419, HBIDNICO_01751, HBIDNICO_01270, HBIDNICO_03218, HBIDNICO_01272, HBIDNICO_00719, HBIDNICO_00440, HBIDNICO_02023, HBIDNICO_03958, HBIDNICO_00338, HBIDNICO_04000, HBIDNICO_01269, HBIDNICO_01676, HBIDNICO_03576, HBIDNICO_03707, HBIDNICO_03434, HBIDNICO_02182, HBIDNICO_03216, HBIDNICO_00993, HBIDNICO_03996, HBIDNICO_03990, HBIDNICO_03991, HBIDNICO_00287, HBIDNICO_03802, HBIDNICO_02976, HBIDNICO_02748, HBIDNICO_00296, HBIDNICO_03571, HBIDNICO_01273, HBIDNICO_00467, HBIDNICO_00407, HBIDNICO_00115, HBIDNICO_00894, HBIDNICO_00895, HBIDNICO_02449, HBIDNICO_02965, HBIDNICO_01683, HBIDNICO_04028, HBIDNICO_03217, HBIDNICO_02249, HBIDNICO_04281, HBIDNICO_02368, HBIDNICO_01442, HBIDNICO_03372, HBIDNICO_01258, HBIDNICO_00277, HBIDNICO_01352, HBIDNICO_02746, HBIDNICO_03593, HBIDNICO_03774, HBIDNICO_03775, HBIDNICO_02401, HBIDNICO_02849, HBIDNICO_02191, HBIDNICO_01565, HBIDNICO_02703, HBIDNICO_03097, HBIDNICO_01682, HBIDNICO_04171, HBIDNICO_01400, HBIDNICO_02135, HBIDNICO_02686, HBIDNICO_03777, HBIDNICO_03776, HBIDNICO_04004, HBIDNICO_03335, HBIDNICO_01764, HBIDNICO_02137, HBIDNICO_03772, HBIDNICO_04002, HBIDNICO_04006, HBIDNICO_04005, HBIDNICO_04007, HBIDNICO_04001, HBIDNICO_03998, HBIDNICO_02250, GAP

Subsystem: Alternate Carbon Metabolism